Alanine and Aspartate Metabolism in Clostridium termitidis CT1112
Subsystem of EMBL GEMs Clostridium termitidis CT1112, a genome-scale metabolic model of Clostridium termitidis CT1112. It holds 6 reactions and 12 genes.
The model file names no subsystems; reactions are grouped by the subsystem or pathway that their identifiers have in BiGG, VMH, KEGG or MetaCyc, so a group may be only a fragment of its pathway.

- L-Alanine <-> D-Alanine in the cytosol. Alanine racemase (EC 5.1.1.1), encoded by WP_004624034.1 or WP_004627780.1.
- 2-Oxoglutarate + L-Alanine <-> L-Glutamate + Pyruvate in the cytosol. L-alanine transaminase (EC 2.6.1.2), encoded by WP_004624235.1 or WP_004626413.1 or WP_004629676.1.
- 2-Oxoglutarate + L-Aspartate <-> L-Glutamate + Oxaloacetate in the cytosol. Aspartate transaminase (EC 2.6.1.1), encoded by WP_004624235.1 or WP_004626413.1 or WP_004627850.1 or WP_004629571.1.
- 4-Phospho-L-aspartate + H+ + Nicotinamide adenine dinucleotide phosphate - reduced -> L-Aspartate 4-semialdehyde + Nicotinamide adenine dinucleotide phosphate + Phosphate in the cytosol. Aspartate semialdehyde dehydrogenase  irreversible (EC 1.2.1.11), encoded by WP_004622806.1.
- L-Aspartate + ATP + L-Glutamine + H2O -> AMP + L-Asparagine + L-Glutamate + H+ + Diphosphate in the cytosol. Asparagine synthase (glutamine-hydrolysing) (EC 6.3.5.4), encoded by WP_004625114.1 or WP_004626116.1 or WP_004626411.1.
- L-Aspartate + ATP + Ammonium -> AMP + L-Asparagine + H+ + Diphosphate in the cytosol. Asparagine synthetase (EC 6.3.1.1), encoded by WP_004622776.1.